Steroid hormone biosynthesis in Prevotella stercorea (metagenomic species pangenome msp_0275)
Subsystem of Gut microbiome atlas model msp_0275, a genome-scale metabolic model of Prevotella stercorea (metagenomic species pangenome msp_0275). It holds 7 reactions.
The model file names no subsystems; reactions are grouped by the subsystem or pathway that their identifiers have in BiGG, VMH, KEGG or MetaCyc, so a group may be only a fragment of its pathway.

1. Estrone 3-sulfate sulfohydrolase, EC 3.1.6.1
   H2O + Estrone 3-sulfate → Sulfate + H+ + Estrone  (cytosol)

2. rxn03258, EC 2.1.1.6
   S-Adenosyl-L-methionine + 2-Hydroxyestrone → S-Adenosyl-homocysteine + H+ + 2-Methoxyestrone  (cytosol)

3. rxn03260, EC 2.1.1.-
   S-Adenosyl-L-methionine + 2-OH-Estradiol → S-Adenosyl-homocysteine + H+ + 2-Methoxyestradiol-17beta  (cytosol)

4. Cortolone:NAD+ oxidoreductase, EC 1.1.1.53
   NADH + H+ + Urocortisone → NAD + Cortolone  (cytosol)

5. Cortol:NAD+ oxidoreductase, EC 1.1.1.53
   NADH + H+ + Urocortisol → NAD + Cortol  (cytosol)

6. 3alpha,20alpha,21-Trihydroxy-5beta-pregnane-11-one:NAD+, EC 1.1.1.53
   NADH + H+ + 5beta-Pregnane-3alpha,21-diol-11,20-dione → NAD + 3alpha,20alpha,21-Trihydroxy-5beta-pregnane-11-one  (cytosol)

7. Pregnanediol:NAD+ oxidoreductase, EC 1.1.1.53
   NADH + H+ + 3alpha-Hydroxy-5beta-pregnane-20-one → NAD + Diol  (cytosol)